One subsystem of AGORA2 Streptococcus agalactiae CCUG 49086, a genome-scale metabolic model of Streptococcus agalactiae CCUG 49086, version 2.01: 5 reactions and 10 genes.

- 4-Aminobutanal + H2O + NAD+ => 4-Aminobutanoate + 2 H+ + NADH in the cytosol. Aminobutyraldehyde Dehydrogenase (EC 1.2.1.-, 1.2.1.19, 1.2.1.3), encoded by WP_000542446.1 or SAG0078_RS117225.
- beta-Alanyl-CoA <=> H+ + Ammonium + acryloyl-CoA(4-) in the cytosol. beta-Alanyl-CoA cmmonia-lyase, encoded by WP_000164580.1 or SAG0078_RS120910.
- Anserine + H2O <=> 3-Methylhistidine + beta-alanine in the cytosol. beta-Alanyl-N(pai)-methyl-L-histidine hydrolase, encoded by SAG0078_RS118750.
- beta-Alanopine + H2O + NAD+ <=> beta-alanine + H+ + NADH + Pyruvate in the cytosol. N-(D-1-carboxyethyl)-beta-alanine:NAD+ oxidoreductase(beta-alanine-forming), encoded by QOR44_RS06445 or SAG0078_RS111930 or QOR44_RS08795.
- H2O + N-Acetyl-beta-alanine <=> Acetate + beta-alanine in the cytosol. N-Acetyl-beta-alanine amidohydrolase, encoded by WP_000170466.1 or SAG0078_RS113140.

Genes: WP_000542446.1, SAG0078_RS117225, WP_000164580.1, SAG0078_RS120910, SAG0078_RS118750, QOR44_RS06445, SAG0078_RS111930, QOR44_RS08795, WP_000170466.1, SAG0078_RS113140

Subsystem: Beta-alanine metabolism